Organism: Homo sapiens
Category: Metabolic

## Description
A triglyceride (TG, triacylglycerol, TAG, or triacylglyceride) is an ester derived from glycerol and three fatty acids. Triglycerides are the main constituents of body fat in humans and other animals, as well as vegetable fat. They are also present in the blood to enable the bidirectional transference of adipose fat and blood glucose from the liver, and are a major component of human skin oils. (Wikipedia) De novo biosynthesis of triglycerides is also known as the phosphatidic acid pathway, and it is mainly associated with the liver and adipose tissue. All membrane-localized enzymes are coloured dark green in the image. First, dihydroxyacetone phosphate (or glycerone phosphate) from glycolysis is used by the cytosolic enzyme glycerol-3-phosphate dehydrogenase [NAD(+)] to synthesize sn-glycerol 3-phosphate. Second, the mitochondrial outer membrane enzyme glycerol-3-phosphate acyltransferase esterifies an acyl-group to the sn-1 position of sn-glycerol 3-phosphate to form 1-acyl-sn-glycerol 3-phosphate (lysophosphatidic acid or LPA). The next three steps are localized to the endoplasmic reticulum membrane. The enzyme 1-acyl-sn-glycerol-3-phosphate acyltransferase converts LPA into phosphatidic acid (1,2-diacyl-sn-glycerol 3-phosphate) by esterifying an acyl-group to the sn-2 position of the glycerol backbone. Next, magnesium-dependent phosphatidate phosphatase catalyzes the conversion of phosphatidic acid into diacylglycerol. Last, the enzyme diacylglycerol O-acyltransferase synthesizes triacylglycerol from diacylglycerol and a fatty acyl-CoA.

## Proteins
Glycerol-3-phosphate acyltransferase 1, mitochondrial (GPAM, Q9HCL2); Glycerol-3-phosphate dehydrogenase [NAD(+)], cytoplasmic (GPD1, P21695); 1-acyl-sn-glycerol-3-phosphate acyltransferase alpha (AGPAT1, Q99943); Diacylglycerol O-acyltransferase 1 (DGAT1, O75907); Phosphatidate phosphatase LPIN1 (LPIN1, Q14693)

## Metabolites
Coenzyme A; DG(22:0/10:0/0:0); Decanoyl-CoA; Dihydroxyacetone phosphate; Docosanoyl-CoA; Glycerol 3-phosphate; Hydrogen Ion; LPA(22:0/0:0); Lauroyl-CoA; NAD; NADH; PA(22:0/10:0); Phosphate; TG(22:0/10:0/12:0); Water

## Reactions
1. NADH + Dihydroxyacetone phosphate + Hydrogen Ion => NAD + Glycerol 3-phosphate; enzyme: Glycerol-3-phosphate dehydrogenase [NAD(+)], cytoplasmic (GPD1)
2. Docosanoyl-CoA + Glycerol 3-phosphate => Coenzyme A + LPA(22:0/0:0); enzyme: Glycerol-3-phosphate acyltransferase 1, mitochondrial (GPAM)
3. Decanoyl-CoA + LPA(22:0/0:0) => Coenzyme A + PA(22:0/10:0); enzyme: 1-acyl-sn-glycerol-3-phosphate acyltransferase alpha (AGPAT1)
4. Water + PA(22:0/10:0) => DG(22:0/10:0/0:0) + Phosphate; enzyme: Phosphatidate phosphatase LPIN1 (LPIN1)
5. DG(22:0/10:0/0:0) + Lauroyl-CoA => Coenzyme A + TG(22:0/10:0/12:0); enzyme: Diacylglycerol O-acyltransferase 1 (DGAT1)

## Linked pathways
Glycolysis via Dihydroxyacetone phosphate

## References
PMID 18238778, PMID 21873652, PMID 16214399, PMID 8944226, PMID 24549054, PMID 7772607, PMID 14702039, PMID 17974005

Pathway: De Novo Triacylglycerol Biosynthesis TG(22:0/10:0/12:0) (SMP0026496, PW027371)